One subsystem of 1737424.0 (lanl/friendlyNets), a genome-scale metabolic model of Blautia massiliensis (ex Durand et al. 2017): 4 reactions and 8 genes.
The model file names no subsystems; reactions are grouped by the subsystem or pathway that their identifiers have in BiGG, VMH, KEGG or MetaCyc, so a group may be only a fragment of its pathway.

reaction | equation | compartment | EC | gene rule | PMID
(R,R)-tartrate hydro-lyase (oxaloacetate-forming) | Tartrate → H2O + Oxaloacetate | cytosol | 4.2.1.32 | UEA28521.1 or UEA27448.1 or UEA27447.1 or UEA28520.1 | -
4-hydroxy-2-oxoglutarate glyoxylate-lyase (pyruvate-forming) | 4-Hydroxy-2-oxoglutarate ⇌ Pyruvate + Glyoxalate | cytosol | 4.1.3.16, 4.1.3.42 | (UEA28043.1 or UEA28571.1) and (UEA28043.1 or UEA28571.1) | -
2-Phosphoglycolate phosphohydrolase | 2-Phosphoglycolate + H2O → Glycolate + Phosphate | cytosol | 3.1.3.18 | UEA29862.1 or UEA27479.1 | -
Glycolate:NAD+ oxidoreductase | NAD + Glycolate → NADH + Glyoxalate + H+ | cytosol | 1.1.1.26, 1.1.1.29, 1.1.99.14 | - | -

Genes: UEA28521.1, UEA27448.1, UEA27447.1, UEA28520.1, UEA28043.1, UEA28571.1, UEA29862.1, UEA27479.1

Subsystem: Glyoxylate and dicarboxylate metabolism